One subsystem of cglutamicum_growth_product_cost (HamedRst/GEM-engine), a genome-scale metabolic model of Corynebacterium glutamicum ATCC 13032: 104 reactions and 119 genes.

reaction | equation | compartment | EC | gene rule | PMID
S-adenosylhomocysteine nucleosidase | H2O + S-Adenosyl-L-homocysteine → Adenine + S-Ribosyl-L-homocysteine | cytosol | 3.2.2.9 | lcl_NC_006958_1_prot_WP_011015392_1_2675 | -
Aspartate-semialdehyde dehydrogenase | L-Aspartate 4-semialdehyde + Phosphate + NADP+ ⇌ 4-Phospho-L-aspartate + H+ + NADPH | cytosol | 1.2.1.11 | lcl_NC_006958_1_prot_WP_011013506_1_251 | -
Aspartate kinase | ATP + L-Aspartate ⇌ 4-Phospho-L-aspartate + ADP | cytosol | 2.7.2.4 | lcl_NC_006958_1_prot_WP_003855724_1_250 | -
CYSTGL_1 | H2O + L Cystathionine → Ammonium + L-Cysteine + 2-Oxobutanoate | cytosol | - | lcl_NC_006958_1_prot_WP_011015376_1_2659 | -
Cysteine synthase  Thiosulfate | Thiosulfate + Reduced thioredoxin + O-Acetyl-L-serine ⇌ Oxidized thioredoxin + L-Cysteine + Acetate + H+ + Sulfite | cytosol | 4.2.99.8, 2.5.1.47, 2.5.1.49 | lcl_NC_006958_1_prot_WP_011265967_1_2441 | -
O-succinylhomoserine lyase (L-cysteine) | O-Succinyl-L-homoserine + L-Cysteine → L-Cystathionine + H+ + Succinate | cytosol | 2.5.1.48 | lcl_NC_006958_1_prot_WP_011015127_1_2323 or lcl_NC_006958_1_prot_WP_011015376_1_2659 | -
Cystathionine g lyase | L-Cystathionine + H2O → Ammonium + L-Cysteine + 2-Oxobutanoate | cytosol | 4.4.1.1 | lcl_NC_006958_1_prot_WP_011015376_1_2659 | -
Tryptophanase  L cysteine | H2O + L-Cysteine → Pyruvate + Ammonium + Hydrogen sulfide | cytosol | 4.4.1.28, 4.4.1.1, 4.4.1.8 | lcl_NC_006958_1_prot_WP_011015376_1_2659 | -
Cysteine synthase | Hydrogen sulfide + O-Acetyl-L-serine → L-Cysteine + Acetate + H+ | cytosol | 2.5.1.47, 2.5.1.65 | lcl_NC_006958_1_prot_WP_011265967_1_2441 | -
Cysteine synthase | Hydrogen sulfide + O-Acetyl-L-serine → L-Cysteine + Acetate + H+ | cytosol | 2.5.1.47, 2.5.1.65 | lcl_NC_006958_1_prot_WP_011265967_1_2441 | -
O-succinylhomoserine lyase (H2S) | Hydrogen sulfide + O-Succinyl-L-homoserine → H+ + L-Homocysteine + Succinate | cytosol | 2.5.1.48, 2.5.1.- | lcl_NC_006958_1_prot_WP_011015376_1_2659 | -
Methionine synthase | 5-Methyltetrahydrofolate + L-Homocysteine → H+ + 5,6,7,8-Tetrahydrofolate + L-Methionine | cytosol | 2.1.1.13 | lcl_NC_006958_1_prot_WP_003856473_1_2021 or lcl_NC_006958_1_prot_WP_011014411_1_1466 | -
Methionine adenosyltransferase | ATP + H2O + L-Methionine → S-Adenosyl-L-methionine + Diphosphate + Phosphate | cytosol | 2.5.1.6 | lcl_NC_006958_1_prot_WP_003856000_1_1558 | -
Glycine hydroxymethyltransferase, reversible | 5,6,7,8-Tetrahydrofolate + L-Serine ⇌ 5,10-Methylenetetrahydrofolate + Glycine + H2O | cytosol | 2.1.2.1 | lcl_NC_006958_1_prot_WP_003856790_1_966 | -
Acetolactate synthase | 2 Pyruvate + H+ → CO2 + (S)-2-Acetolactate | cytosol | 2.2.1.6 | lcl_NC_006958_1_prot_WP_006286979_1_1235 or lcl_NC_006958_1_prot_WP_011013388_1_98 or (lcl_NC_006958_1_prot_WP_006286979_1_1235 and lcl_NC_006958_1_prot_WP_011014246_1_1234) | -
KARA1i | H+ + (S)-2-Acetolactate + NADPH → (R)-2,3-Dihydroxy-3-methylbutanoate + NADP+ | cytosol | - | lcl_NC_006958_1_prot_WP_003854117_1_1236 | -
Dihydroxy-acid dehydratase (2,3-dihydroxy-3-methylbutanoate) | (R)-2,3-Dihydroxy-3-methylbutanoate → 3-Methyl-2-oxobutanoate + H2O | cytosol | 4.2.1.9 | lcl_NC_006958_1_prot_WP_003854128_1_1231 or lcl_NC_006958_1_prot_WP_051090343_1_452 | -
2-isopropylmalate synthase | Acetyl-CoA + 3-Methyl-2-oxobutanoate + H2O → CoA + 3-Carboxy-3-hydroxy-4-methylpentanoate + H+ | cytosol | 2.3.3.13 | lcl_NC_006958_1_prot_WP_015439406_1_248 | -
2-isopropylmalate hydratase | 2-Isopropylmaleate + H2O ⇌ 3-Carboxy-3-hydroxy-4-methylpentanoate | cytosol | 4.2.1.33 | lcl_NC_006958_1_prot_WP_011014281_1_1274 and lcl_NC_006958_1_prot_WP_011014282_1_1275 | -
Valine transaminase | 2-Oxoglutarate + L-Valine ⇌ L-Glutamate + 3-Methyl-2-oxobutanoate | cytosol | 2.6.1.42, 2.6.1.6 | lcl_NC_006958_1_prot_WP_011014956_1_2095 | -
N-acetylglutamate synthase | L-Glutamate + Acetyl-CoA → H+ + N-Acetyl-L-glutamate + CoA | cytosol | 2.3.1.1 | lcl_NC_006958_1_prot_WP_011014333_1_1356 | -
Acetylglutamate kinase | ATP + N-Acetyl-L-glutamate → ADP + N-Acetyl-L-glutamyl 5-phosphate | cytosol | 2.7.2.8 | lcl_NC_006958_1_prot_WP_003858695_1_1357 | -
N-acetyl-g-glutamyl-phosphate reductase | Phosphate + N-Acetyl-L-glutamate 5-semialdehyde + NADP+ ⇌ N-Acetyl-L-glutamyl 5-phosphate + H+ + NADPH | cytosol | 1.2.1.38 | lcl_NC_006958_1_prot_WP_003858698_1_1355 | -
Ornithine transacetylase | L-Glutamate + N2-Acetyl-L-ornithine ⇌ Ornithine + N-Acetyl-L-glutamate | cytosol | 2.3.1.35 | lcl_NC_006958_1_prot_WP_011013814_1_664 or lcl_NC_006958_1_prot_WP_011014333_1_1356 | -
Ornithine carbamoyltransferase | Carbamoyl phosphate + Ornithine ⇌ H+ + L-Citrulline + Phosphate | cytosol | 2.1.3.3 | lcl_NC_006958_1_prot_WP_011014063_1_1003 or lcl_NC_006958_1_prot_WP_011014335_1_1359 | -
Argininosuccinate synthase | ATP + L-Citrulline + L-Aspartate → AMP + N(omega)-(L-Arginino)succinate + H+ + Diphosphate | cytosol | 6.3.4.5 | lcl_NC_006958_1_prot_WP_003858678_1_1361 | -
Argininosuccinate lyase | N(omega)-(L-Arginino)succinate ⇌ Fumarate + L-Arginine | cytosol | 4.3.2.1 | lcl_NC_006958_1_prot_WP_011014337_1_1362 | -
Acetylornithine transaminase | 2-Oxoglutarate + N2-Acetyl-L-ornithine ⇌ L-Glutamate + N-Acetyl-L-glutamate 5-semialdehyde | cytosol | 2.6.1.11 | lcl_NC_006958_1_prot_WP_011014334_1_1358 or lcl_NC_006958_1_prot_WP_011015122_1_2318 | -
Aspartate transaminase | 2-Oxoglutarate + L-Aspartate ⇌ L-Glutamate + Oxaloacetate | cytosol | 2.6.1.1 | lcl_NC_006958_1_prot_WP_003862691_1_2717 or lcl_NC_006958_1_prot_WP_006285864_1_2478 or lcl_NC_006958_1_prot_WP_011014123_1_1070 | -
Glutamine synthetase | L-Glutamate + ATP + Ammonium → H+ + ADP + L-Glutamine + Phosphate | cytosol | 6.3.1.2 | lcl_NC_006958_1_prot_WP_003856962_1_2117 and lcl_NC_006958_1_prot_WP_011014960_1_2105 | -
Anthranilate synthase | L-Glutamine + Chorismate → L-Glutamate + Pyruvate + Anthranilate + H+ | cytosol | 4.1.3.27 | lcl_NC_006958_1_prot_WP_003855178_1_2900 or (lcl_NC_006958_1_prot_WP_003855176_1_2899 and lcl_NC_006958_1_prot_WP_011015581_1_2898) or (lcl_NC_006958_1_prot_WP_003855178_1_2900 and lcl_NC_006958_1_prot_WP_011015581_1_2898) | -
Anthranilate phosphoribosyltransferase | 5-Phospho-alpha-D-ribose 1-diphosphate + Anthranilate → Diphosphate + N-(5-Phospho-D-ribosyl)anthranilate | cytosol | 2.4.2.18 | lcl_NC_006958_1_prot_WP_003855176_1_2899 or lcl_NC_006958_1_prot_WP_003855178_1_2900 | -
Phosphoribosylanthranilate isomerase (irreversible) | N-(5-Phospho-D-ribosyl)anthranilate → 1-(2-Carboxyphenylamino)-1-deoxy-D-ribulose 5-phosphate | cytosol | 5.3.1.24 | lcl_NC_006958_1_prot_WP_003856418_1_1988 or lcl_NC_006958_1_prot_WP_011015582_1_2901 | -
Indole-3-glycerol-phosphate synthase | H+ + 1-(2-Carboxyphenylamino)-1-deoxy-D-ribulose 5-phosphate → C'-(3-Indolyl)-glycerol 3-phosphate + H2O + CO2 | cytosol | 4.1.1.48 | lcl_NC_006958_1_prot_WP_003856406_1_1983 or lcl_NC_006958_1_prot_WP_011015582_1_2901 | -
Tryptophan synthase (indoleglycerol phosphate) | C'-(3-Indolyl)-glycerol 3-phosphate + L-Serine → Glyceraldehyde 3-phosphate + H2O + L-Tryptophan | cytosol | 4.2.1.20 | lcl_NC_006958_1_prot_WP_004567953_1_2902 or (lcl_NC_006958_1_prot_WP_004567953_1_2902 and lcl_NC_006958_1_prot_WP_004567954_1_2903) | -
Fructose-bisphosphate aldolase | D-Fructose 1,6-bisphosphate ⇌ Glyceraldehyde 3-phosphate + Dihydroxyacetone phosphate | cytosol | 4.1.2.13 | lcl_NC_006958_1_prot_WP_011015363_1_2644 | -
Triose-phosphate isomerase | Dihydroxyacetone phosphate ⇌ Glyceraldehyde 3-phosphate | cytosol | 5.3.1.1 | lcl_NC_006958_1_prot_WP_011014466_1_1541 | -
Glyceraldehyde-3-phosphate dehydrogenase | Glyceraldehyde 3-phosphate + NAD+ + Phosphate ⇌ NADH + H+ + 3-Phospho-D-glyceroyl phosphate | cytosol | 1.2.1.59, 1.2.1.12 | lcl_NC_006958_1_prot_2828 or lcl_NC_006958_1_prot_WP_003862250_1_1543 or lcl_NC_006958_1_prot_WP_011013988_1_910 | -
Phosphoglycerate kinase | ATP + 3-Phospho-D-glycerate ⇌ ADP + 3-Phospho-D-glyceroyl phosphate | cytosol | 2.7.2.3 | lcl_NC_006958_1_prot_WP_003862252_1_1542 | -
Transaldolase | Glyceraldehyde 3-phosphate + Sedoheptulose 7-phosphate ⇌ D-Fructose 6-phosphate + D-Erythrose 4-phosphate | cytosol | 2.2.1.2 | lcl_NC_006958_1_prot_WP_003856053_1_1530 | -
3-deoxy-D-arabino-heptulosonate 7-phosphate synthetase | H2O + Phosphoenolpyruvate + D-Erythrose 4-phosphate → 2-Dehydro-3-deoxy-D-arabino-heptonate 7-phosphate + Phosphate | cytosol | 2.5.1.54 | lcl_NC_006958_1_prot_WP_003856581_1_2071 or lcl_NC_006958_1_prot_WP_011014031_1_962 | -
3-dehydroquinate synthase | 2-Dehydro-3-deoxy-D-arabino-heptonate 7-phosphate → Phosphate + 3-Dehydroquinate | cytosol | 4.2.3.4 | lcl_NC_006958_1_prot_WP_011014486_1_1576 | -
3-dehydroquinate dehydratase, irreversible | 3-Dehydroquinate → 3-Dehydroshikimate + H2O | cytosol | 4.2.1.10 | lcl_NC_006958_1_prot_WP_003860435_1_411 | -
Shikimate dehydrogenase | H+ + 3-Dehydroshikimate + NADPH ⇌ Shikimate + NADP+ | cytosol | 1.1.1.282, 1.1.1.25 | lcl_NC_006958_1_prot_WP_011013640_1_412 or lcl_NC_006958_1_prot_WP_011014141_1_1099 or lcl_NC_006958_1_prot_WP_011014493_1_1584 | -
Shikimate kinase | ATP + Shikimate → H+ + ADP + Shikimate 5-phosphate | cytosol | 2.7.1.71 | lcl_NC_006958_1_prot_WP_011014487_1_1577 | -
3-phosphoshikimate 1-carboxyvinyltransferase | Phosphoenolpyruvate + Shikimate 5-phosphate ⇌ 5-O-(1-Carboxyvinyl)-3-phosphoshikimate + Phosphate | cytosol | 2.5.1.19 | lcl_NC_006958_1_prot_WP_011013873_1_739 | -
Tryptophan synthase (indoleglycerol phosphate) | C'-(3-Indolyl)-glycerol 3-phosphate → Glyceraldehyde 3-phosphate + Indole | cytosol | 4.1.2.8, 4.2.1.20 | lcl_NC_006958_1_prot_WP_004567953_1_2902 or (lcl_NC_006958_1_prot_WP_004567953_1_2902 and lcl_NC_006958_1_prot_WP_004567954_1_2903) | -
Tryptophan synthase (indole) | Indole + L-Serine → L-Tryptophan + H2O | cytosol | 4.2.1.122, 4.2.1.20 | lcl_NC_006958_1_prot_WP_004567953_1_2902 or (lcl_NC_006958_1_prot_WP_004567953_1_2902 and lcl_NC_006958_1_prot_WP_004567954_1_2903) | -
Histidinol-phosphate transaminase | L-Glutamate + 3-(Imidazol-4-yl)-2-oxopropyl phosphate → 2-Oxoglutarate + L-Histidinol phosphate | cytosol | 2.6.1.9 | lcl_NC_006958_1_prot_WP_011013481_1_218 or lcl_NC_006958_1_prot_WP_011014880_1_1993 | -
Glutamate synthase (NADPH) | 2-Oxoglutarate + L-Glutamine + H+ + NADPH → 2 L-Glutamate + NADP+ | cytosol | 1.4.1.13 | lcl_NC_006958_1_prot_WP_011013686_1_471 or (lcl_NC_006958_1_prot_WP_011013453_1_183 and lcl_NC_006958_1_prot_WP_011013454_1_184) | -
Isoleucine transaminase | 2-Oxoglutarate + L-Isoleucine ⇌ L-Glutamate + (S)-3-Methyl-2-oxopentanoate | cytosol | 2.6.1.42 | lcl_NC_006958_1_prot_WP_011014956_1_2095 | -
Leucine transaminase | L-Leucine + 2-Oxoglutarate ⇌ L-Glutamate + 4-Methyl-2-oxopentanoate | cytosol | 2.6.1.42, 2.6.1.67, 2.6.1.6 | lcl_NC_006958_1_prot_WP_011014956_1_2095 | -
Phosphoserine transaminase | L-Glutamate + 3-Phosphohydroxypyruvate → 2-Oxoglutarate + O-Phospho-L-serine | cytosol | 2.6.1.52 | lcl_NC_006958_1_prot_WP_011013913_1_805 | -
Isocitrate dehydrogenase (NADP) | Isocitrate + NADP+ ⇌ 2-Oxoglutarate + NADPH + CO2 | cytosol | 1.1.1.42 | lcl_NC_006958_1_prot_WP_011013800_1_641 | -
Succinyldiaminopimelate transaminase | N-Succinyl-LL-2,6-diaminoheptanedioate + 2-Oxoglutarate ⇌ L-Glutamate + N-Succinyl-2-L-amino-6-oxoheptanedioate | cytosol | 2.6.1.17 | lcl_NC_006958_1_prot_WP_011013907_1_791 or lcl_NC_006958_1_prot_WP_011014123_1_1070 | -
Histidinol phosphate transaminase | L-Glutamate + 3-(Imidazol-4-yl)-2-oxopropyl phosphate ⇌ 2-Oxoglutarate + L-Histidinol phosphate | cytosol | 2.6.1.9 | lcl_NC_006958_1_prot_WP_011013481_1_218 | -
Phosphoserine phosphatase (L-serine) | O-Phospho-L-serine + H2O → L-Serine + Phosphate | cytosol | 3.1.3.3 | lcl_NC_006958_1_prot_WP_003855543_1_403 or lcl_NC_006958_1_prot_WP_003856097_1_1504 or lcl_NC_006958_1_prot_WP_003860289_1_2402 | -
Serine O-acetyltransferase | L-Serine + Acetyl-CoA ⇌ O-Acetyl-L-serine + CoA | cytosol | 2.3.1.30 | lcl_NC_006958_1_prot_WP_006286028_1_2442 | -
O-acetyl-L-serine sulfhydrylase | O-Acetyl-L-serine + Thiosulfate → S-Sulfo-L-cysteine + Acetate | cytosol | 2.5.1.47 | lcl_NC_006958_1_prot_WP_011265967_1_2441 | -
L-serine deaminase | L-Serine → Pyruvate + Ammonium | cytosol | 4.3.1.17, 4.3.1.19, 4.3.1.15 | lcl_NC_006958_1_prot_WP_011014022_1_951 or lcl_NC_006958_1_prot_WP_011014507_1_1599 | -
Dihydrodipicolinate synthase | Pyruvate + L-Aspartate 4-semialdehyde → H+ + 2,3-Dihydrodipicolinate + 2 H2O | cytosol | - | lcl_NC_006958_1_prot_WP_011014792_1_1869 or lcl_NC_006958_1_prot_WP_011015276_1_2524 | -
Dihydrodipicolinate reductase (NADPH) | H+ + 2,3-Dihydrodipicolinate + NADPH → 2,3,4,5-Tetrahydrodipicolinate + NADP+ | cytosol | 1.3.1.26 | lcl_NC_006958_1_prot_WP_011014794_1_1871 | -
Tetrahydrodipicolinate succinylase | 2,3,4,5-Tetrahydrodipicolinate + H2O + Succinyl-CoA → N-Succinyl-2-L-amino-6-oxoheptanedioate + CoA | cytosol | 2.3.1.117 | lcl_NC_006958_1_prot_WP_003863790_1_1073 | -
Pyruvate carboxylase | Pyruvate + ATP + Bicarbonate → Phosphate + Oxaloacetate + H+ + ADP | cytosol | 6.4.1.1 | lcl_NC_006958_1_prot_WP_011013816_1_666 or lcl_NC_006958_1_prot_WP_011014744_1_1804 | -
Citrate synthase | Acetyl-CoA + H2O + Oxaloacetate → H+ + Citrate + CoA | cytosol | 2.3.3.16, 2.3.3.1, 2.3.3.3 | lcl_NC_006958_1_prot_WP_011013823_1_673 or lcl_NC_006958_1_prot_WP_011013914_1_806 | -
Asparagine synthase (glutamine-hydrolysing) | ATP + L-Glutamine + H2O + L-Aspartate → L-Glutamate + AMP + H+ + L-Asparagine + Diphosphate | cytosol | 6.3.5.4 | lcl_NC_006958_1_prot_WP_011014952_1_2088 | -
Glutamine phosphoribosyldiphosphate amidotransferase | 5-Phospho-alpha-D-ribose 1-diphosphate + L-Glutamine + H2O → L-Glutamate + 5-Phospho-beta-D-ribosylamine + Diphosphate | cytosol | 2.4.2.14 | lcl_NC_006958_1_prot_WP_011014877_1_1989 or lcl_NC_006958_1_prot_WP_011265975_1_2464 | -
Imidazole-glycerol-3-phosphate synthase | L-Glutamine + 5-[(5-phospho-1-deoxyribulos-1-ylamino)methylideneamino]-1-(5-phosphoribosyl)imidazole-4-carboxamide → L-Glutamate + D-erythro-1-(Imidazol-4-yl)glycerol 3-phosphate + H+ + 5-Amino-1-(5-Phospho-D-ribosyl)imidazole-4-carboxamide | cytosol | 4.1.3.-, 2.4.2.- | lcl_NC_006958_1_prot_WP_003856413_1_1986 | -
Imidazoleglycerol-phosphate dehydratase | D-erythro-1-(Imidazol-4-yl)glycerol 3-phosphate → H2O + 3-(Imidazol-4-yl)-2-oxopropyl phosphate | cytosol | 4.2.1.19 | lcl_NC_006958_1_prot_WP_003861983_1_1992 | -
Cystathionine b-lyase | L-Cystathionine + H2O → Pyruvate + Ammonium + L-Homocysteine | cytosol | 4.4.1.8 | lcl_NC_006958_1_prot_WP_003854667_1_631 or lcl_NC_006958_1_prot_WP_011015029_1_2192 | -
Enolase | D-Glycerate 2-phosphate ⇌ H2O + Phosphoenolpyruvate | cytosol | 4.2.1.11 | lcl_NC_006958_1_prot_WP_003856756_1_947 | -
Pyruvate kinase | Phosphoenolpyruvate + ADP + H+ → ATP + Pyruvate | cytosol | 2.7.1.40 | lcl_NC_006958_1_prot_WP_011014873_1_1981 or lcl_NC_006958_1_prot_WP_011015482_1_2779 | -
Fructose-bisphosphatase | H2O + D-Fructose 1,6-bisphosphate → D-Fructose 6-phosphate + Phosphate | cytosol | 3.1.3.11 | lcl_NC_006958_1_prot_WP_003856830_1_987 or lcl_NC_006958_1_prot_WP_011013898_1_776 | -
Glutamate-5-semialdehyde dehydrogenase | H+ + L-Glutamate 5-phosphate + NADPH → L-Glutamate 5-semialdehyde + Phosphate + NADP+ | cytosol | 1.2.1.41 | lcl_NC_006958_1_prot_WP_003859321_1_2237 | -
Glutamate 5 semialdehyde dehydrogenase | NADH + L-Glutamate 5-phosphate + H+ → NAD+ + Phosphate + L-Glutamate 5-semialdehyde | cytosol | 1.2.1.41 | lcl_NC_006958_1_prot_WP_003859321_1_2237 | -
Histidinol dehydrogenase | 2 NAD+ + L-Histidinol + H2O → 2 NADH + L-Histidine + 3 H+ | cytosol | 1.1.1.23 | lcl_NC_006958_1_prot_WP_011014881_1_1994 | -
HSDx | NADH + L-Aspartate 4-semialdehyde + H+ → L-Homoserine + NAD+ | cytosol | - | lcl_NC_006958_1_prot_WP_003854900_1_1147 | -
Homoserine O trans acetylase | L-Homoserine + Acetyl-CoA ⇌ O Acetyl L homoserine + CoA | cytosol | 2.3.1.31 | lcl_NC_006958_1_prot_WP_003862382_1_815 or lcl_NC_006958_1_prot_WP_011013793_1_630 | -
Homoserine kinase | L-Homoserine + ATP → O-Phospho-L-homoserine + H+ + ADP | cytosol | 2.7.1.39 | lcl_NC_006958_1_prot_WP_011014183_1_1148 | -
Threonine synthase | O-Phospho-L-homoserine + H2O → L-Threonine + Phosphate | cytosol | 4.2.3.1 | lcl_NC_006958_1_prot_WP_011014964_1_2110 | -
L-threonine deaminase | L-Threonine → Ammonium + 2-Oxobutanoate | cytosol | 4.3.1.19 | lcl_NC_006958_1_prot_WP_003862033_1_2019 or lcl_NC_006958_1_prot_WP_011014022_1_951 or lcl_NC_006958_1_prot_WP_011014507_1_1599 | -
Homoserine dehydrogenase (NADPH) | L-Aspartate 4-semialdehyde + NADPH + H+ → L-Homoserine + NADP+ | cytosol | 1.1.1.3 | lcl_NC_006958_1_prot_WP_003854900_1_1147 | -
3-isopropylmalate dehydrogenase | 3-Carboxy-2-hydroxy-4-methylpentanoate + NAD+ → NADH + H+ + 3-Carboxy-4-methyl-2-oxopentanoate | cytosol | 1.1.1.85 | lcl_NC_006958_1_prot_WP_011014258_1_1248 | -
3-isopropylmalate dehydratase | 3-Carboxy-2-hydroxy-4-methylpentanoate ⇌ 2-Isopropylmaleate + H2O | cytosol | 4.2.1.33 | lcl_NC_006958_1_prot_WP_011014281_1_1274 and lcl_NC_006958_1_prot_WP_011014282_1_1275 | -
Ketol-acid reductoisomerase (2-Acetolactate) | H+ + (S)-2-Aceto-2-hydroxybutanoate + NADPH ⇌ (R)-2,3-Dihydroxy-3-methylpentanoate + NADP+ | cytosol | 1.1.1.86 | lcl_NC_006958_1_prot_WP_003854117_1_1236 | -
Dihydroxy-acid dehydratase (2,3-dihydroxy-3-methylpentanoate) | (R)-2,3-Dihydroxy-3-methylpentanoate → (S)-3-Methyl-2-oxopentanoate + H2O | cytosol | 4.2.1.9 | lcl_NC_006958_1_prot_WP_003854128_1_1231 or lcl_NC_006958_1_prot_WP_051090343_1_452 | -
Methylthioadenosine nucleosidase | 5-Methylthioadenosine + H2O → Adenine + 5-Methylthio-D-ribose | cytosol | 3.2.2.16, 3.2.2.9 | lcl_NC_006958_1_prot_WP_011015392_1_2675 | -
Pyrroline-5-carboxylate reductase | 2 H+ + 1-Pyrroline-5-carboxylate + NADPH → L-Proline + NADP+ | cytosol | 1.5.1.2 | lcl_NC_006958_1_prot_WP_003855505_1_400 | -
Pyrroline-5-carboxylate reductase(nadh) | NADH + 2 H+ + 1-Pyrroline-5-carboxylate → L-Proline + NAD+ | cytosol | 1.5.1.2, 1.5.99.8 | lcl_NC_006958_1_prot_WP_003855505_1_400 | -
Phosphoglycerate mutase | D-Glycerate 2-phosphate ⇌ 3-Phospho-D-glycerate | cytosol | 5.4.2.11, 5.4.2.12, 5.4.2.1 | lcl_NC_006958_1_prot_WP_003855496_1_392 or lcl_NC_006958_1_prot_WP_003859605_1_2123 or lcl_NC_006958_1_prot_WP_011013662_1_443 | -
Phosphoglycerate dehydrogenase | NAD+ + 3-Phospho-D-glycerate → NADH + 3-Phosphohydroxypyruvate + H+ | cytosol | 1.1.1.95 | lcl_NC_006958_1_prot_WP_003854094_1_1246 | -
Prephenate dehydrogenase | Prephenate + NAD+ → NADH + 3-(4-Hydroxyphenyl)pyruvate + CO2 | cytosol | 1.3.1.12 | lcl_NC_006958_1_prot_WP_011013487_1_226 | -
Prephenate dehydratase | Prephenate + H+ → H2O + CO2 + Phenylpyruvate | cytosol | 4.2.1.51, 4.2.1.91 | lcl_NC_006958_1_prot_WP_003862609_1_2768 | -
Phosphoribosyl-AMP cyclohydrolase | 1-(5-Phosphoribosyl)-AMP + H2O → 1-(5-Phosphoribosyl)-5-[(5-phosphoribosylamino)methylideneamino]imidazole-4-carboxamide | cytosol | 3.5.4.19 | lcl_NC_006958_1_prot_WP_011014876_1_1985 | -
1-(5-phosphoribosyl)-5-[(5-phosphoribosylamino)methylideneamino)imidazole-4-carboxamide isomerase | 1-(5-Phosphoribosyl)-5-[(5-phosphoribosylamino)methylideneamino]imidazole-4-carboxamide ⇌ 5-[(5-phospho-1-deoxyribulos-1-ylamino)methylideneamino]-1-(5-phosphoribosyl)imidazole-4-carboxamide | cytosol | 5.3.1.16 | lcl_NC_006958_1_prot_WP_003856418_1_1988 | -
Phosphoribosylpyrophosphate synthetase | ATP + Alpha-D-Ribose 5-phosphate ⇌ 5-Phospho-alpha-D-ribose 1-diphosphate + AMP + H+ | cytosol | 2.7.6.1 | lcl_NC_006958_1_prot_WP_003860060_1_916 | -
ATP phosphoribosyltransferase | 5-Phospho-alpha-D-ribose 1-diphosphate + ATP → 1-(5-Phosphoribosyl)-ATP + Diphosphate | cytosol | 2.4.2.17 | lcl_NC_006958_1_prot_WP_003856149_1_1463 | -
Ribose-5-phosphate isomerase | Alpha-D-Ribose 5-phosphate ⇌ D-Ribulose 5-phosphate | cytosol | 5.3.1.6 | lcl_NC_006958_1_prot_WP_003859211_1_2302 | -
Ribulose 5-phosphate 3-epimerase | D-Ribulose 5-phosphate ⇌ D-Xylulose 5-phosphate | cytosol | 5.1.3.1 | lcl_NC_006958_1_prot_WP_011014472_1_1553 | -
Succinyl-diaminopimelate desuccinylase | N-Succinyl-LL-2,6-diaminoheptanedioate + H2O → LL-2,6-Diaminoheptanedioate + Succinate | cytosol | 3.5.1.18 | lcl_NC_006958_1_prot_WP_011014127_1_1076 or lcl_NC_006958_1_prot_WP_011015415_1_2701 | -
Diaminopimelate epimerase | LL-2,6-Diaminoheptanedioate ⇌ Meso-2,6-Diaminoheptanedioate | cytosol | 5.1.1.7 | lcl_NC_006958_1_prot_WP_011014772_1_1842 | -
Diaminopimelate decarboxylase | Meso-2,6-Diaminoheptanedioate + H+ → L-Lysine + CO2 | cytosol | 4.1.1.20 | lcl_NC_006958_1_prot_WP_011014180_1_1145 or lcl_NC_006958_1_prot_WP_011265883_1_2027 | -
D-serine deaminase | D-Serine → Pyruvate + Ammonium | cytosol | 4.3.1.18 | lcl_NC_006958_1_prot_WP_011014507_1_1599 | -
O succinylhomoserine lyase  elimination   reversible | O-Succinyl-L-homoserine + H2O → Ammonium + 2-Oxobutanoate + H+ + Succinate | cytosol | 4.2.99.9, 2.5.1.48, 4.3.1.- | lcl_NC_006958_1_prot_WP_011015127_1_2323 or lcl_NC_006958_1_prot_WP_011015376_1_2659 | -

Genes: lcl_NC_006958_1_prot_WP_003858695_1_1357, lcl_NC_006958_1_prot_WP_011014333_1_1356, lcl_NC_006958_1_prot_WP_006286979_1_1235, lcl_NC_006958_1_prot_WP_011013388_1_98, lcl_NC_006958_1_prot_WP_011014246_1_1234, lcl_NC_006958_1_prot_WP_011014334_1_1358, lcl_NC_006958_1_prot_WP_011015122_1_2318, lcl_NC_006958_1_prot_WP_003858698_1_1355, lcl_NC_006958_1_prot_WP_011015392_1_2675, lcl_NC_006958_1_prot_WP_011265967_1_2441, lcl_NC_006958_1_prot_WP_003855176_1_2899, lcl_NC_006958_1_prot_WP_003855178_1_2900, lcl_NC_006958_1_prot_WP_011015581_1_2898, lcl_NC_006958_1_prot_WP_011014337_1_1362, lcl_NC_006958_1_prot_WP_003858678_1_1361, lcl_NC_006958_1_prot_WP_011013506_1_251, lcl_NC_006958_1_prot_WP_011014952_1_2088, lcl_NC_006958_1_prot_WP_003855724_1_250, lcl_NC_006958_1_prot_WP_003862691_1_2717, lcl_NC_006958_1_prot_WP_006285864_1_2478, lcl_NC_006958_1_prot_WP_011014123_1_1070, lcl_NC_006958_1_prot_WP_003856149_1_1463, lcl_NC_006958_1_prot_WP_011013823_1_673, lcl_NC_006958_1_prot_WP_011013914_1_806, lcl_NC_006958_1_prot_WP_011015376_1_2659, lcl_NC_006958_1_prot_WP_003854667_1_631, lcl_NC_006958_1_prot_WP_011015029_1_2192, lcl_NC_006958_1_prot_WP_011014180_1_1145, lcl_NC_006958_1_prot_WP_011265883_1_2027, lcl_NC_006958_1_prot_WP_011014772_1_1842, lcl_NC_006958_1_prot_WP_003856581_1_2071, lcl_NC_006958_1_prot_WP_011014031_1_962, lcl_NC_006958_1_prot_WP_003854128_1_1231, lcl_NC_006958_1_prot_WP_051090343_1_452, lcl_NC_006958_1_prot_WP_011014794_1_1871, lcl_NC_006958_1_prot_WP_011014792_1_1869, lcl_NC_006958_1_prot_WP_011015276_1_2524, lcl_NC_006958_1_prot_WP_011014486_1_1576, lcl_NC_006958_1_prot_WP_003860435_1_411, lcl_NC_006958_1_prot_WP_003856756_1_947, lcl_NC_006958_1_prot_WP_011015363_1_2644, lcl_NC_006958_1_prot_WP_003856830_1_987, lcl_NC_006958_1_prot_WP_011013898_1_776, lcl_NC_006958_1_prot_WP_003859321_1_2237, lcl_NC_006958_1_prot_2828, lcl_NC_006958_1_prot_WP_003862250_1_1543, lcl_NC_006958_1_prot_WP_011013988_1_910, lcl_NC_006958_1_prot_WP_003856790_1_966, lcl_NC_006958_1_prot_WP_003856962_1_2117, lcl_NC_006958_1_prot_WP_011014960_1_2105, lcl_NC_006958_1_prot_WP_011014877_1_1989, lcl_NC_006958_1_prot_WP_011265975_1_2464, lcl_NC_006958_1_prot_WP_011013686_1_471, lcl_NC_006958_1_prot_WP_011013453_1_183, lcl_NC_006958_1_prot_WP_011013454_1_184, lcl_NC_006958_1_prot_WP_011014881_1_1994, lcl_NC_006958_1_prot_WP_003854900_1_1147, lcl_NC_006958_1_prot_WP_003862382_1_815, lcl_NC_006958_1_prot_WP_011013793_1_630, lcl_NC_006958_1_prot_WP_011014183_1_1148, lcl_NC_006958_1_prot_WP_011013481_1_218, lcl_NC_006958_1_prot_WP_011014880_1_1993, lcl_NC_006958_1_prot_WP_011013800_1_641, lcl_NC_006958_1_prot_WP_003856413_1_1986, lcl_NC_006958_1_prot_WP_003861983_1_1992, lcl_NC_006958_1_prot_WP_003856406_1_1983, lcl_NC_006958_1_prot_WP_011015582_1_2901, lcl_NC_006958_1_prot_WP_011014956_1_2095, lcl_NC_006958_1_prot_WP_011014258_1_1248, lcl_NC_006958_1_prot_WP_011014281_1_1274, lcl_NC_006958_1_prot_WP_011014282_1_1275, lcl_NC_006958_1_prot_WP_015439406_1_248, lcl_NC_006958_1_prot_WP_003854117_1_1236, lcl_NC_006958_1_prot_WP_003856000_1_1558, lcl_NC_006958_1_prot_WP_003856473_1_2021, lcl_NC_006958_1_prot_WP_011014411_1_1466, lcl_NC_006958_1_prot_WP_011014063_1_1003, lcl_NC_006958_1_prot_WP_011014335_1_1359, lcl_NC_006958_1_prot_WP_011013814_1_664, lcl_NC_006958_1_prot_WP_003855505_1_400, lcl_NC_006958_1_prot_WP_011013816_1_666, lcl_NC_006958_1_prot_WP_011014744_1_1804, lcl_NC_006958_1_prot_WP_003854094_1_1246, lcl_NC_006958_1_prot_WP_003862252_1_1542, lcl_NC_006958_1_prot_WP_003855496_1_392, lcl_NC_006958_1_prot_WP_003859605_1_2123, lcl_NC_006958_1_prot_WP_011013662_1_443, lcl_NC_006958_1_prot_WP_011013487_1_226, lcl_NC_006958_1_prot_WP_003862609_1_2768, lcl_NC_006958_1_prot_WP_003856418_1_1988, lcl_NC_006958_1_prot_WP_011014876_1_1985, lcl_NC_006958_1_prot_WP_003860060_1_916, lcl_NC_006958_1_prot_WP_011013873_1_739, lcl_NC_006958_1_prot_WP_011013913_1_805, lcl_NC_006958_1_prot_WP_003855543_1_403, lcl_NC_006958_1_prot_WP_003856097_1_1504, lcl_NC_006958_1_prot_WP_003860289_1_2402, lcl_NC_006958_1_prot_WP_011014873_1_1981, lcl_NC_006958_1_prot_WP_011015482_1_2779, lcl_NC_006958_1_prot_WP_011014472_1_1553, lcl_NC_006958_1_prot_WP_003859211_1_2302, lcl_NC_006958_1_prot_WP_011014127_1_1076, lcl_NC_006958_1_prot_WP_011015415_1_2701, lcl_NC_006958_1_prot_WP_011013907_1_791, lcl_NC_006958_1_prot_WP_006286028_1_2442, lcl_NC_006958_1_prot_WP_011014507_1_1599, lcl_NC_006958_1_prot_WP_011014022_1_951, lcl_NC_006958_1_prot_WP_011013640_1_412, lcl_NC_006958_1_prot_WP_011014141_1_1099, lcl_NC_006958_1_prot_WP_011014493_1_1584, lcl_NC_006958_1_prot_WP_011014487_1_1577, lcl_NC_006958_1_prot_WP_011015127_1_2323, lcl_NC_006958_1_prot_WP_003856053_1_1530, lcl_NC_006958_1_prot_WP_003863790_1_1073, lcl_NC_006958_1_prot_WP_003862033_1_2019, lcl_NC_006958_1_prot_WP_011014964_1_2110, lcl_NC_006958_1_prot_WP_011014466_1_1541, lcl_NC_006958_1_prot_WP_004567953_1_2902, lcl_NC_006958_1_prot_WP_004567954_1_2903

Subsystem: G cgb01230